# Bacterial chemotaxis - Brucella abortus BER
KEGG pathway babs02030
Organism: Brucella abortus BER (Prokaryotes > Bacteria > Alphaproteobacteria > Brucella)
Derived from the reference map by orthology, which does not show that the pathway is active here.
Class: Cellular Processes > Cell motility

## Interactions and regulation (reference wiring, genes placed by orthology)
  The complex of fliN + DK51_2497 [fliM] + DK51_2501 [fliG] acts indirectly on the complex of motA + DK51_1883 [motB]/DK51_2675 [motB].
  D-Ribose activates DK51_2823 [rbsB].
  Dipeptide activates DK51_2002 [dppA]/DK51_2003 [dppA].

## Genes
  DK51_2501: flagellar motor switch protein FliG [K02410]
  DK51_2497: flagellar motor switch protein FliM [K02416]
  fliN (DK51_2500): flagellar motor switch protein FliN [K02417]
  motA (DK51_2496): flagellar motor stator protein MotA [K02556]
  DK51_1883: ompA family protein [K02557]
  DK51_2675: membrane MotB of proton-channel complex MotA/MotB family protein [K02557]
  DK51_2823: periplasmic binding s and sugar binding domain of LacI family protein [K10439]
  DK51_2002: bacterial extracellular solute-binding s, 5 Middle family protein [K12368]
  DK51_2003: bacterial extracellular solute-binding s, 5 Middle family protein [K12368]
